Desulfitobacterium_0 (cgj-tang/MAMBO_MCMC_run): Terpenoid backbone biosynthesis
Organism: an organism or community that the file does not name
12 reactions and 12 genes.
The model file names no subsystems; reactions are grouped by the subsystem or pathway that their identifiers have in BiGG, VMH, KEGG or MetaCyc, so a group may be only a fragment of its pathway.

- NADPH + H+ + 1-Hydroxy-2-methyl-2-butenyl 4-diphosphate -> H2O + NADP + DMAPP in the cytosol_0. dimethyallyl diphosphate:NADP+ oxidoreductase (EC 1.17.1.2), encoded by fig|138119__SBML_DOT)SBML_DOT__peg.2542.
- Isopentenyldiphosphate + DMAPP -> PPi + H+ + Geranyldiphosphate in the cytosol_0. Dimethylallyl-diphosphate:isopentenyl-diphosphate (EC 2.5.1.1), encoded by unknown genes and (fig|138119__SBML_DOT)SBML_DOT__peg.2645) and unknown gene.
- Isopentenyldiphosphate + Geranyldiphosphate -> PPi + H+ + Farnesyldiphosphate in the cytosol_0. Geranyl-diphosphate:isopentenyl-diphosphate geranyltrans-transferase (EC 2.5.1.10), encoded by unknown genes and (fig|138119__SBML_DOT)SBML_DOT__peg.2645) and unknown gene) or (fig|138119__SBML_DOT)SBML_DOT__peg.2645).
- Isopentenyldiphosphate + Farnesyldiphosphate -> PPi + H+ + Geranylgeranyl diphosphate in the cytosol_0. trans trans Farnesyl diphosphate isopentenyl diphosphate farnesyltranstransferase (EC 2.5.1.29), encoded by ((fig|138119__SBML_DOT)SBML_DOT__peg.2495) or (fig|138119__SBML_DOT)SBML_DOT__peg.2516)) or (fig|138119__SBML_DOT)SBML_DOT__peg.4365).
- 8 Isopentenyldiphosphate + Farnesyldiphosphate <-> 8 PPi + 8 H+ + Bactoprenyl diphosphate in the cytosol_0. Undecaprenyl diphosphate synthase (EC 2.5.1.31), encoded by fig|138119__SBML_DOT)SBML_DOT__peg.2852.
- NADP + 2-C-methyl-D-erythritol4-phosphate <-> NADPH + H+ + 1-deoxy-D-xylulose5-phosphate in the cytosol_0. 1-Deoxy-D-xylulose-5-phosphate isomeroreductase (EC 1.1.1.267), encoded by fig|138119__SBML_DOT)SBML_DOT__peg.2849.
- NADH + H+ + 1-Hydroxy-2-methyl-2-butenyl 4-diphosphate -> H2O + NAD + DMAPP in the cytosol_0. 1-hydroxy-2-methyl-2-(E)-butenyl 4-diphosphate reductase (dmpp) (EC 1.17.1.2), encoded by fig|138119__SBML_DOT)SBML_DOT__peg.2542.
- NADH + H+ + 1-Hydroxy-2-methyl-2-butenyl 4-diphosphate -> H2O + NAD + Isopentenyldiphosphate in the cytosol_0. isopentenyl diphosphate NAD oxidoreductase (EC 1.17.1.2), encoded by fig|138119__SBML_DOT)SBML_DOT__peg.2542.
- CTP + 2-C-methyl-D-erythritol4-phosphate <-> PPi + 4--cytidine5-diphospho-2-C-methyl-D-erythritol in the cytosol_0. CTP: 2-C-Methyl-D-erythritol 4-phosphate cytidylyltransferase (EC 2.7.7.60), encoded by (fig|138119__SBML_DOT)SBML_DOT__peg.3376) or (fig|138119__SBML_DOT)SBML_DOT__peg.499).
- ATP + 4--cytidine5-diphospho-2-C-methyl-D-erythritol <-> ADP + H+ + 2-phospho-4--cytidine5-diphospho-2-C-methyl-D-erythritol in the cytosol_0. ATP 4 Cytidine 5 diphospho 2 C methyl D erythritol 2 phosphotransferase (EC 2.7.1.148), encoded by fig|138119__SBML_DOT)SBML_DOT__peg.172.
- 2-phospho-4--cytidine5-diphospho-2-C-methyl-D-erythritol <-> CMP + 2-C-methyl-D-erythritol2-4-cyclodiphosphate in the cytosol_0. 2 Phospho 4 cytidine 5 diphospho 2 C methyl D erythritol CMP lyase cyclizing (EC 4.6.1.12), encoded by fig|138119__SBML_DOT)SBML_DOT__peg.500.
- NADPH + H+ + 1-Hydroxy-2-methyl-2-butenyl 4-diphosphate -> H2O + NADP + Isopentenyldiphosphate in the cytosol_0. isopentenyl-diphosphate:NAD(P)+ oxidoreductase (EC 1.17.1.2), encoded by fig|138119__SBML_DOT)SBML_DOT__peg.2542.